Carbon metabolism - Marinobacter sp. CP1
KEGG pathway mari01200
Organism: Marinobacter sp. CP1 (Prokaryotes > Bacteria > other Gammaproteobacteria > Marinobacter)
The steps and any description are KEGG's general ones. This genome's genes are matched to them by orthology.
Only part of this genome's gene assignments is listed here.
Class: Pathway map

Glycolysis (Embden-Meyerhof pathway), glucose => pyruvate (module M00001, complete in this genome):
Step 1: alpha-D-Glucose => alpha-D-Glucose 6-phosphate. ATP + alpha-D-Glucose <=> ADP + alpha-D-Glucose 6-phosphate (R01786, EC 2.7.1.2). Catalysed by glucokinase: ACP86_01005.
Step 2: alpha-D-Glucose 6-phosphate <=> D-Fructose 6-phosphate (R13199, EC 5.3.1.9). Catalysed by glucose-6-phosphate isomerase: ACP86_12745.
Step 3: D-Fructose 6-phosphate => D-Fructose 1,6-bisphosphate. ATP + D-Fructose 6-phosphate <=> ADP + D-Fructose 1,6-bisphosphate (R00756, EC 2.7.1.11). Catalysed by ATP-dependent phosphofructokinase / diphosphate-dependent phosphofructokinase: ACP86_14490.
Step 4: D-Fructose 1,6-bisphosphate <=> Glycerone phosphate + D-Glyceraldehyde 3-phosphate (R01068, EC 4.1.2.13). Catalysed by fructose-bisphosphate aldolase, class I: ACP86_18010; fructose-bisphosphate aldolase, class II: ACP86_04745.
Step 5: Glycerone phosphate <=> D-Glyceraldehyde 3-phosphate. D-Glyceraldehyde 3-phosphate <=> Glycerone phosphate (R01015, EC 5.3.1.1). Catalysed by triosephosphate isomerase (TIM): ACP86_00920, ACP86_05860.
Step 6: D-Glyceraldehyde 3-phosphate <=> 3-Phospho-D-glyceroyl phosphate. D-Glyceraldehyde 3-phosphate + Orthophosphate + NAD+ <=> 3-Phospho-D-glyceroyl phosphate + NADH + H+ (R01061, EC 1.2.1.12, 1.2.1.59). Catalysed by glyceraldehyde 3-phosphate dehydrogenase (phosphorylating): gapA (ACP86_01015), ACP86_01440; glyceraldehyde-3-phosphate dehydrogenase (NAD(P)+) (phosphorylating): ACP86_11820. Alternatively: D-Glyceraldehyde 3-phosphate + Orthophosphate + NADP+ <=> 3-Phospho-D-glyceroyl phosphate + NADPH + H+ (R01063, EC 1.2.1.59). Catalysed by glyceraldehyde-3-phosphate dehydrogenase (NAD(P)+) (phosphorylating): ACP86_11820.
Step 7: 3-Phospho-D-glyceroyl phosphate <=> 3-Phospho-D-glycerate. ATP + 3-Phospho-D-glycerate <=> ADP + 3-Phospho-D-glyceroyl phosphate (R01512, EC 2.7.2.3). Catalysed by phosphoglycerate kinase: ACP86_04750.
Step 8: 3-Phospho-D-glycerate <=> 2-Phospho-D-glycerate. 2-Phospho-D-glycerate <=> 3-Phospho-D-glycerate (R01518, EC 5.4.2.12). Catalysed by 2,3-bisphosphoglycerate-independent phosphoglycerate mutase: ACP86_05390.
Step 9: 2-Phospho-D-glycerate <=> Phosphoenolpyruvate. 2-Phospho-D-glycerate <=> Phosphoenolpyruvate + H2O (R00658, EC 4.2.1.11). Catalysed by enolase 1/2/3: eno (ACP86_00925), eno (ACP86_17380).
Step 10: Phosphoenolpyruvate => Pyruvate. ATP + Pyruvate <=> ADP + Phosphoenolpyruvate (R00200, EC 2.7.1.40). Catalysed by pyruvate kinase: ACP86_01020.

Methylcitrate cycle (module M00982, complete in this genome):
Step 1: Oxaloacetate + Propanoyl-CoA <=> 2-Methylcitrate. 2-Methylcitrate + CoA <=> Propanoyl-CoA + Oxaloacetate + H2O (R00931, EC 2.3.3.5). Catalysed by 2-methylcitrate synthase: ACP86_00160.
Step 2: 2-Methylcitrate => 2-Methyl-trans-aconitate. 2-Methylcitrate <=> 2-Methyl-trans-aconitate + H2O (R11263, EC 4.2.1.117). Catalysed by 2-methylcitrate dehydratase (2-methyl-trans-aconitate forming): ACP86_00155.
Step 3: 2-Methyl-trans-aconitate <=> (Z)-But-2-ene-1,2,3-tricarboxylate (R11264, EC 5.3.3.-). Catalysed by 2-methylaconitate isomerase: ACP86_00150.
* Alternative to steps 2-3: 2-Methylcitrate => (Z)-But-2-ene-1,2,3-tricarboxylate. 2-Methylcitrate <=> (Z)-But-2-ene-1,2,3-tricarboxylate + H2O (R04424, EC 4.2.1.79). Catalysed by 2-methylcitrate dehydratase: prpD (ACP86_00130).
Step 4: (Z)-But-2-ene-1,2,3-tricarboxylate <=> (2S,3R)-3-Hydroxybutane-1,2,3-tricarboxylate. (2S,3R)-3-Hydroxybutane-1,2,3-tricarboxylate <=> (Z)-But-2-ene-1,2,3-tricarboxylate + H2O (R04425, EC 4.2.1.99). Catalysed by aconitate hydratase 2 / 2-methylisocitrate dehydratase: ACP86_01175; aconitate hydratase A / 2-methylisocitrate dehydratase: ACP86_07690.
Step 5: (2S,3R)-3-Hydroxybutane-1,2,3-tricarboxylate <=> Succinate. (2S,3R)-3-Hydroxybutane-1,2,3-tricarboxylate <=> Pyruvate + Succinate (R00409, EC 4.1.3.30). Catalysed by isocitrate/methylisocitrate lyase: ACP86_06710; methylisocitrate lyase: prpB (ACP86_00165).
Step 6: Succinate <=> Fumarate. Quinone + Succinate <=> Hydroquinone + Fumarate (R02164, EC 1.3.5.1). Catalysed by succinate dehydrogenase flavoprotein subunit: sdhA (ACP86_18605); succinate dehydrogenase iron-sulfur subunit: sdhB (ACP86_18610).
Step 7: Fumarate <=> (S)-Malate. (S)-Malate <=> Fumarate + H2O (R01082, EC 4.2.1.2). Catalysed by fumarate hydratase, class I: ACP86_16570; fumarate hydratase, class II: aspA (ACP86_06250).
Step 8: (S)-Malate => Oxaloacetate. (S)-Malate + Quinone <=> Oxaloacetate + Hydroquinone (R00361, EC 1.1.5.4). Catalysed by malate dehydrogenase (quinone): ACP86_06195, ACP86_20810.

Pentose phosphate pathway, non-oxidative phase, fructose-6P => ribose-5P (module M00007, complete in this genome):
Step 1: D-Fructose 6-phosphate + D-Glyceraldehyde 3-phosphate <=> D-Erythrose 4-phosphate + D-Xylulose 5-phosphate (R01067, EC 2.2.1.1). Catalysed by transketolase: ACP86_04760.
Step 2: D-Erythrose 4-phosphate + D-Fructose 6-phosphate <=> Sedoheptulose 7-phosphate + D-Glyceraldehyde 3-phosphate. Sedoheptulose 7-phosphate + D-Glyceraldehyde 3-phosphate <=> D-Erythrose 4-phosphate + D-Fructose 6-phosphate (R08575, EC 2.2.1.2). Catalysed by transaldolase: ACP86_01375.
Step 3: Sedoheptulose 7-phosphate + D-Glyceraldehyde 3-phosphate <=> D-Ribose 5-phosphate + D-Xylulose 5-phosphate (R01641, EC 2.2.1.1). Catalysed by transketolase: ACP86_04760.
Step 4: D-Xylulose 5-phosphate <=> D-Ribulose 5-phosphate. D-Ribulose 5-phosphate <=> D-Xylulose 5-phosphate (R01529, EC 5.1.3.1). Catalysed by ribulose-phosphate 3-epimerase: ACP86_06950.
Step 5: D-Ribulose 5-phosphate <=> D-Ribose 5-phosphate. D-Ribose 5-phosphate <=> D-Ribulose 5-phosphate (R01056, EC 5.3.1.6). Catalysed by ribose 5-phosphate isomerase A: ACP86_06610.

Entner-Doudoroff pathway, glucose-6P => glyceraldehyde-3P + pyruvate (module M00008, complete in this genome):
Step 1: beta-D-Glucose 6-phosphate => D-Glucono-1,5-lactone 6-phosphate. beta-D-Glucose 6-phosphate + NADP+ <=> D-Glucono-1,5-lactone 6-phosphate + NADPH + H+ (R02736, EC 1.1.1.363, 1.1.1.49). Catalysed by glucose-6-phosphate 1-dehydrogenase: ACP86_01035.
Step 2: D-Glucono-1,5-lactone 6-phosphate => 6-Phospho-D-gluconate. D-Glucono-1,5-lactone 6-phosphate + H2O <=> 6-Phospho-D-gluconate (R02035, EC 3.1.1.31). Catalysed by 6-phosphogluconolactonase: ACP86_01030.
Step 3: 6-Phospho-D-gluconate => 2-Dehydro-3-deoxy-6-phospho-D-gluconate. 6-Phospho-D-gluconate <=> 2-Dehydro-3-deoxy-6-phospho-D-gluconate + H2O (R02036, EC 4.2.1.12). Catalysed by phosphogluconate dehydratase: ACP86_01010.
Step 4: 2-Dehydro-3-deoxy-6-phospho-D-gluconate <=> D-Glyceraldehyde 3-phosphate + Pyruvate (R05605, EC 4.1.2.14). Catalysed by 2-dehydro-3-deoxyphosphogluconate aldolase / (4S)-4-hydroxy-2-oxoglutarate aldolase: ACP86_01025.

Serine biosynthesis, glycerate-3P => serine (module M00020, complete in this genome):
Step 1: 3-Phospho-D-glycerate => 3-Phosphonooxypyruvate. 3-Phospho-D-glycerate + NAD+ <=> 3-Phosphonooxypyruvate + NADH + H+ (R01513, EC 1.1.1.95). Catalysed by D-3-phosphoglycerate dehydrogenase / 2-oxoglutarate reductase: ACP86_03100.
Step 2: 3-Phosphonooxypyruvate => O-Phospho-L-serine. O-Phospho-L-serine + 2-Oxoglutarate <=> 3-Phosphonooxypyruvate + L-Glutamate (R04173, EC 2.6.1.52). Catalysed by phosphoserine aminotransferase: ACP86_17815.
Step 3: O-Phospho-L-serine => L-Serine. O-Phospho-L-serine + H2O <=> L-Serine + Orthophosphate (R00582, EC 3.1.3.3). Catalysed by phosphoserine phosphatase: ACP86_02945; phosphoserine / homoserine phosphotransferase: thrH (ACP86_21635).

Citrate cycle, first carbon oxidation, oxaloacetate => 2-oxoglutarate (module M00010, complete in this genome):
Step 1: Oxaloacetate + Acetyl-CoA <=> Citrate. Citrate + CoA <=> Acetyl-CoA + H2O + Oxaloacetate (R00351, EC 2.3.3.1, 2.3.3.5). Catalysed by citrate synthase: gltA (ACP86_18590); 2-methylcitrate synthase: ACP86_00160.
Step 2: Citrate => Isocitrate. Citrate <=> cis-Aconitate + H2O (R01325, EC 4.2.1.3). Catalysed by aconitate hydratase: ACP86_07690; aconitate hydratase 2 / 2-methylisocitrate dehydratase: ACP86_01175. Then: Isocitrate <=> cis-Aconitate + H2O (R01900, EC 4.2.1.3). Catalysed by aconitate hydratase: ACP86_07690; aconitate hydratase 2 / 2-methylisocitrate dehydratase: ACP86_01175. Alternatively: Citrate <=> Isocitrate (R01324, EC 4.2.1.3). Catalysed by aconitate hydratase: ACP86_07690; aconitate hydratase 2 / 2-methylisocitrate dehydratase: ACP86_01175.
Step 3: Isocitrate => 2-Oxoglutarate. Isocitrate + NADP+ <=> Oxalosuccinate + NADPH + H+ (R01899, EC 1.1.1.42). Catalysed by isocitrate dehydrogenase: ACP86_09730, ACP86_20815. Then: Oxalosuccinate <=> 2-Oxoglutarate + CO2 (R00268, EC 1.1.1.42). Catalysed by isocitrate dehydrogenase: ACP86_09730, ACP86_20815. Alternatively: Isocitrate + NADP+ <=> 2-Oxoglutarate + CO2 + NADPH + H+ (R00267, EC 1.1.1.42). Catalysed by isocitrate dehydrogenase: ACP86_09730, ACP86_20815.

Pyruvate oxidation, pyruvate => acetyl-CoA (module M00307, complete in this genome):
Step 1: Pyruvate + Thiamin diphosphate => 2-(alpha-Hydroxyethyl)thiamine diphosphate. Pyruvate + Thiamin diphosphate <=> 2-(alpha-Hydroxyethyl)thiamine diphosphate + CO2 (R00014, EC 1.2.4.1). Catalysed by pyruvate dehydrogenase E1 component: aceE (ACP86_05730).
Step 2: 2-(alpha-Hydroxyethyl)thiamine diphosphate + Enzyme N6-(lipoyl)lysine <=> [Dihydrolipoyllysine-residue acetyltransferase] S-acetyldihydrolipoyllysine + Thiamin diphosphate (R03270, EC 1.2.4.1). Catalysed by pyruvate dehydrogenase E1 component: aceE.
Step 3: [Dihydrolipoyllysine-residue acetyltransferase] S-acetyldihydrolipoyllysine => Acetyl-CoA + Enzyme N6-(dihydrolipoyl)lysine. Acetyl-CoA + Enzyme N6-(dihydrolipoyl)lysine <=> CoA + [Dihydrolipoyllysine-residue acetyltransferase] S-acetyldihydrolipoyllysine (R02569, EC 2.3.1.12). Catalysed by pyruvate dehydrogenase E2 component (dihydrolipoyllysine-residue acetyltransferase): ACP86_05725.
* Alternative to steps 1-3: Pyruvate => Acetyl-CoA. Pyruvate + CoA + NAD+ <=> Acetyl-CoA + CO2 + NADH + H+ (R00209, EC 1.2.1.104). Catalysed by pyruvate dehydrogenase E1 component: aceE; dihydrolipoyl dehydrogenase: ACP86_06810, ACP86_18625; pyruvate dehydrogenase E2 component (dihydrolipoyllysine-residue acetyltransferase): ACP86_05725. Alternatively: 2 Reduced ferredoxin + Acetyl-CoA + CO2 + 2 H+ <=> 2 Oxidized ferredoxin + Pyruvate + CoA (R01196, EC 1.2.7.1). Catalysed by pyruvate-ferredoxin/flavodoxin oxidoreductase: ACP86_07485. Alternatively: Pyruvate + CoA + Oxidized flavodoxin <=> Acetyl-CoA + CO2 + Reduced flavodoxin (R10866, EC 1.2.8.1). Catalysed by pyruvate-ferredoxin/flavodoxin oxidoreductase: ACP86_07485.
Step 4: Enzyme N6-(dihydrolipoyl)lysine => Enzyme N6-(lipoyl)lysine. Enzyme N6-(dihydrolipoyl)lysine + NAD+ <=> Enzyme N6-(lipoyl)lysine + NADH + H+ (R07618, EC 1.8.1.4). Catalysed by dihydrolipoyl dehydrogenase: ACP86_06810, ACP86_18625.

Cysteine biosynthesis, serine => cysteine (module M00021, complete in this genome):
Step 1: L-Serine => O-Acetyl-L-serine. L-Serine + Acetyl-CoA <=> O-Acetyl-L-serine + CoA (R00586, EC 2.3.1.30). Catalysed by serine O-acetyltransferase: ACP86_18440.
Step 2: O-Acetyl-L-serine + Hydrogen sulfide => L-Cysteine. O-Acetyl-L-serine + Hydrogen sulfide <=> L-Cysteine + Acetate (R00897, EC 2.5.1.47). Catalysed by cysteine synthase: ACP86_07785.

Phosphate acetyltransferase-acetate kinase pathway, acetyl-CoA => acetate (module M00579, complete in this genome):
Step 1: Acetyl-CoA <=> Acetyl phosphate. Acetyl-CoA + Orthophosphate <=> CoA + Acetyl phosphate (R00230, EC 2.3.1.8). Catalysed by phosphate acetyltransferase: ACP86_18500.
Step 2: Acetyl phosphate <=> Acetate. ATP + Acetate <=> ADP + Acetyl phosphate (R00315, EC 2.7.2.1). Catalysed by acetate kinase: ACP86_18505.

Reductive pentose phosphate cycle (Calvin cycle) (module M00165, partly present):
Step 1: CO2 + D-Ribulose 1,5-bisphosphate => 3-Phospho-D-glycerate. Reaction R00024.
Step 2: 3-Phospho-D-glycerate <=> 3-Phospho-D-glyceroyl phosphate. Reaction R01512 (ACP86_04750), as in step 7 of module M00001.
Step 3: 3-Phospho-D-glyceroyl phosphate <=> D-Glyceraldehyde 3-phosphate. Reaction R01061 (gapA, ACP86_01440, ACP86_11820), as in step 6 of module M00001. Alternatively: Reaction R01063 (ACP86_11820), as in step 6 of module M00001.
Step 4: D-Glyceraldehyde 3-phosphate <=> Glycerone phosphate. Reaction R01015 (ACP86_00920, ACP86_05860), as in step 5 of module M00001.
Step 5: D-Glyceraldehyde 3-phosphate + Glycerone phosphate <=> D-Fructose 1,6-bisphosphate. Reaction R01068 (ACP86_18010, ACP86_04745), as in step 4 of module M00001.
Step 6: D-Fructose 1,6-bisphosphate => D-Fructose 6-phosphate. Reaction R00762.
Step 7: D-Fructose 6-phosphate + D-Glyceraldehyde 3-phosphate <=> D-Erythrose 4-phosphate + D-Xylulose 5-phosphate. Reaction R01067 (ACP86_04760), as in step 1 of module M00007.
Step 8: D-Erythrose 4-phosphate + Glycerone phosphate => Sedoheptulose 1,7-bisphosphate. Sedoheptulose 1,7-bisphosphate <=> Glycerone phosphate + D-Erythrose 4-phosphate (R01829, EC 4.1.2.13). Catalysed by fructose-bisphosphate aldolase, class I: ACP86_18010; fructose-bisphosphate aldolase, class II: ACP86_04745.
Step 9: From the product of step 7: D-Erythrose 4-phosphate + D-Fructose 6-phosphate <=> Sedoheptulose 7-phosphate + D-Glyceraldehyde 3-phosphate. Reaction R08575 (ACP86_01375), as in step 2 of module M00007.
Step 10: From the product of step 8: Sedoheptulose 1,7-bisphosphate => Sedoheptulose 7-phosphate. Reaction R01845.
Step 11: Sedoheptulose 7-phosphate + D-Glyceraldehyde 3-phosphate <=> D-Ribose 5-phosphate + D-Xylulose 5-phosphate. Reaction R01641 (ACP86_04760), as in step 3 of module M00007.
Step 12: D-Ribose 5-phosphate <=> D-Ribulose 5-phosphate. Reaction R01056 (ACP86_06610), as in step 5 of module M00007.
Step 13: From the product of step 11: D-Xylulose 5-phosphate <=> D-Ribulose 5-phosphate. Reaction R01529 (ACP86_06950), as in step 4 of module M00007.
Step 14: D-Ribulose 5-phosphate => D-Ribulose 1,5-bisphosphate. ATP + D-Ribulose 5-phosphate <=> ADP + D-Ribulose 1,5-bisphosphate (R01523, EC 2.7.1.19). Catalysed by phosphoribulokinase: ACP86_07075.

Reductive citrate cycle (Arnon-Buchanan cycle) (module M00173, partly present):
Step 1: Acetyl-CoA <=> Pyruvate. Reaction R01196 (ACP86_07485), as in the alternative to steps 1-3 of module M00307. Alternatively: Reaction R10866 (ACP86_07485), as in the alternative to steps 1-3 of module M00307.
Step 2: Pyruvate => Phosphoenolpyruvate. ATP + Pyruvate + H2O <=> AMP + Phosphoenolpyruvate + Orthophosphate (R00199, EC 2.7.9.2). Catalysed by pyruvate, water dikinase: ACP86_01300.
Step 3: Phosphoenolpyruvate => Oxaloacetate. Orthophosphate + Oxaloacetate <=> H2O + Phosphoenolpyruvate + CO2 (R00345, EC 4.1.1.31). Catalysed by phosphoenolpyruvate carboxylase: ACP86_15095.
* Alternative to steps 2-3: Pyruvate => Oxaloacetate. ATP + Pyruvate + HCO3- <=> ADP + Orthophosphate + Oxaloacetate (R00344, EC 6.4.1.1). Catalysed by pyruvate carboxylase subunit A: ACP86_10415; pyruvate carboxylase subunit B: ACP86_10420.
Step 4: Oxaloacetate <=> (S)-Malate. Reaction R00342.
Step 5: (S)-Malate <=> Fumarate. Reaction R01082 (ACP86_16570, aspA), as in step 7 of module M00982.
Step 6: Fumarate <=> Succinate. Reaction R02164 (sdhA, sdhB), as in step 6 of module M00982.
Step 7: Succinate <=> Succinyl-CoA. ATP + Succinate + CoA <=> ADP + Orthophosphate + Succinyl-CoA (R00405, EC 6.2.1.5). Catalysed by succinyl-CoA synthetase alpha subunit: ACP86_18635; succinyl-CoA synthetase beta subunit: sucC (ACP86_18630).
Step 8: Succinyl-CoA <=> 2-Oxoglutarate. Reaction R01197.
Step 9: 2-Oxoglutarate <=> Isocitrate. Reaction R00267 (ACP86_09730, ACP86_20815), as in step 3 of module M00010.
Step 10: Isocitrate => cis-Aconitate. Reaction R01900 (ACP86_07690, ACP86_01175), as in step 2 of module M00010.
Step 11: cis-Aconitate => Citrate. Reaction R01325 (ACP86_07690, ACP86_01175), as in step 2 of module M00010.
Step 12: Citrate => (3S)-Citryl-CoA. Reaction R01322.
Step 13: (3S)-Citryl-CoA => Oxaloacetate + Acetyl-CoA. Reaction R00354.

Glyoxylate cycle (module M00012, partly present):
Step 1: Acetyl-CoA + Oxaloacetate <=> Citrate. Reaction R00351 (gltA, ACP86_00160), as in step 1 of module M00010.
Step 2: Citrate => cis-Aconitate. Reaction R01325 (ACP86_07690, ACP86_01175), as in step 2 of module M00010.
Step 3: cis-Aconitate => Isocitrate. Reaction R01900 (ACP86_07690, ACP86_01175), as in step 2 of module M00010.
Step 4: Isocitrate => Glyoxylate. Isocitrate <=> Succinate + Glyoxylate (R00479, EC 4.1.3.1). Catalysed by isocitrate/methylisocitrate lyase: ACP86_06710.
Step 5: Acetyl-CoA + Glyoxylate <=> (S)-Malate. (S)-Malate + CoA <=> Acetyl-CoA + H2O + Glyoxylate (R00472, EC 2.3.3.9). Catalysed by malate synthase: ACP86_01100.
Step 6: (S)-Malate <=> Oxaloacetate. Reaction R00342.

Further reactions:
* Acetyl-CoA => Malonyl-CoA. ATP + Acetyl-CoA + HCO3- <=> ADP + Orthophosphate + Malonyl-CoA (R00742, EC 6.4.1.2). Catalysed by acetyl-CoA carboxylase, biotin carboxylase subunit: ACP86_06650; acetyl-CoA carboxylase carboxyl transferase subunit alpha: ACP86_17360; acetyl-CoA carboxylase carboxyl transferase subunit beta: ACP86_21510; acetyl-CoA carboxylase biotin carboxyl carrier protein: ACP86_06645.
* 3-Hydroxypropionyl-CoA => Propenoyl-CoA. 3-Hydroxypropionyl-CoA <=> Propenoyl-CoA + H2O (R03045, EC 4.2.1.17). Catalysed by 3-hydroxyacyl-CoA dehydrogenase / enoyl-CoA hydratase / 3-hydroxybutyryl-CoA epimerase: ACP86_17150; 3-hydroxyacyl-CoA dehydrogenase / enoyl-CoA hydratase / 3-hydroxybutyryl-CoA epimerase / enoyl-CoA isomerase: fadB (ACP86_18570).
* 2-Methylfumaryl-CoA <=> 3-Methylfumaryl-CoA (R09283, EC 5.4.1.3). Catalysed by 2-methylfumaryl-CoA isomerase: ACP86_19420.
* Crotonoyl-CoA <=> (S)-3-Hydroxybutanoyl-CoA. (S)-3-Hydroxybutanoyl-CoA <=> Crotonoyl-CoA + H2O (R03026, EC 4.2.1.17). Catalysed by 3-hydroxyacyl-CoA dehydrogenase / enoyl-CoA hydratase / 3-hydroxybutyryl-CoA epimerase: ACP86_17150; 3-hydroxyacyl-CoA dehydrogenase / enoyl-CoA hydratase / 3-hydroxybutyryl-CoA epimerase / enoyl-CoA isomerase: fadB.
* (S)-3-Hydroxybutanoyl-CoA <=> Acetoacetyl-CoA. (S)-3-Hydroxybutanoyl-CoA + NAD+ <=> Acetoacetyl-CoA + NADH + H+ (R01975, EC 1.1.1.35). Catalysed by 3-hydroxyacyl-CoA dehydrogenase / enoyl-CoA hydratase / 3-hydroxybutyryl-CoA epimerase: ACP86_17150; 3-hydroxyacyl-CoA dehydrogenase / enoyl-CoA hydratase / 3-hydroxybutyryl-CoA epimerase / enoyl-CoA isomerase: fadB; 3-hydroxyacyl-CoA dehydrogenase: ACP86_10450.
* Acetoacetyl-CoA <=> Acetyl-CoA. 2 Acetyl-CoA <=> CoA + Acetoacetyl-CoA (R00238, EC 2.3.1.9). Catalysed by acetyl-CoA C-acetyltransferase: ACP86_01895, ACP86_02480, ACP86_05370, ACP86_10455, ACP86_16015, ACP86_17155, ACP86_19400, ACP86_19590.
* Acetoacetyl-CoA <=> (R)-3-Hydroxybutanoyl-CoA. (R)-3-Hydroxybutanoyl-CoA + NADP+ <=> Acetoacetyl-CoA + NADPH + H+ (R01977, EC 1.1.1.36). Catalysed by acetoacetyl-CoA reductase: ACP86_04210.
* (R)-3-Hydroxybutanoyl-CoA <=> Crotonoyl-CoA. (R)-3-Hydroxybutanoyl-CoA <=> Crotonoyl-CoA + H2O (R03027, EC 4.2.1.55). Catalysed by 3-hydroxybutyryl-CoA dehydratase: ACP86_15375.
* (2S)-Methylsuccinyl-CoA => 2-Methylfumaryl-CoA. (2S)-Methylsuccinyl-CoA + Electron-transferring flavoprotein <=> 2-Methylfumaryl-CoA + Reduced electron-transferring flavoprotein (R09293, EC 1.3.8.12). Catalysed by (2S)-methylsuccinyl-CoA dehydrogenase: ACP86_19405.
* Glycine => L-Serine. 5,10-Methylenetetrahydrofolate + Glycine + H2O <=> Tetrahydrofolate + L-Serine (R00945, EC 2.1.2.1). Catalysed by glycine hydroxymethyltransferase: glyA (ACP86_13855).
* Hydroxypyruvate => D-Glycerate. D-Glycerate + NAD+ <=> Hydroxypyruvate + NADH + H+ (R01388, EC 1.1.1.29). Catalysed by glycerate dehydrogenase: ACP86_04890.
* D-Glycerate => 3-Phospho-D-glycerate. ATP + D-Glycerate <=> ADP + 3-Phospho-D-glycerate (R01514, EC 2.7.1.31). Catalysed by D-glycerate 3-kinase: ACP86_16580.
* Glycine => Ammonia. Glycine + Tetrahydrofolate + NAD+ <=> 5,10-Methylenetetrahydrofolate + Ammonia + CO2 + NADH + H+ (R01221, EC 1.4.1.27). Catalysed by dihydrolipoyl dehydrogenase: ACP86_06810, ACP86_18625; glycine cleavage system H protein: ACP86_13405.
* beta-D-Glucose 6-phosphate => D-Glucono-1,5-lactone 6-phosphate. beta-D-Glucose 6-phosphate + NAD+ <=> D-Glucono-1,5-lactone 6-phosphate + NADH + H+ (R10907, EC 1.1.1.363). Catalysed by glucose-6-phosphate 1-dehydrogenase: ACP86_01035.
* Acetate => Acetyl-CoA. ATP + Acetate + CoA <=> AMP + Diphosphate + Acetyl-CoA (R00235, EC 6.2.1.1). Catalysed by acetyl-CoA synthetase: ACP86_15170, ACP86_15695.
* Formate + Tetrahydrofolate => 10-Formyltetrahydrofolate. Tetrahydrofolate + Formate + ATP <=> ADP + Orthophosphate + 10-Formyltetrahydrofolate (R00943, EC 6.3.4.3). Catalysed by formate--tetrahydrofolate ligase: ACP86_04145.
* 10-Formyltetrahydrofolate => 5,10-Methenyltetrahydrofolate. 5,10-Methenyltetrahydrofolate + H2O <=> 10-Formyltetrahydrofolate + H+ (R01655, EC 3.5.4.9). Catalysed by methylenetetrahydrofolate dehydrogenase (NADP+) / methenyltetrahydrofolate cyclohydrolase: ACP86_01095.
* 5,10-Methenyltetrahydrofolate => 5,10-Methylenetetrahydrofolate. 5,10-Methylenetetrahydrofolate + NADP+ <=> 5,10-Methenyltetrahydrofolate + NADPH (R01220, EC 1.5.1.5). Catalysed by methylenetetrahydrofolate dehydrogenase (NADP+) / methenyltetrahydrofolate cyclohydrolase: ACP86_01095.
* 5,10-Methylenetetrahydrofolate => 5-Methyltetrahydrofolate. 5-Methyltetrahydrofolate + NAD+ <=> 5,10-Methylenetetrahydrofolate + NADH + H+ (R07168, EC 1.5.1.54). Catalysed by methylenetetrahydrofolate reductase (NADH): ACP86_04150, ACP86_04780.
* 3-Oxopropanoate => Acetyl-CoA. 3-Oxopropanoate + CoA + NAD+ <=> Acetyl-CoA + CO2 + NADH + H+ (R00705, EC 1.2.1.18, 1.2.1.27). Catalysed by malonate-semialdehyde dehydrogenase (acetylating) / methylmalonate-semialdehyde dehydrogenase: ACP86_03520, ACP86_15625.
* 3-Oxopropanoate => Acetyl-CoA. 3-Oxopropanoate + CoA + NADP+ <=> Acetyl-CoA + CO2 + NADPH + H+ (R00706, EC 1.2.1.18). Catalysed by malonate-semialdehyde dehydrogenase (acetylating) / methylmalonate-semialdehyde dehydrogenase: ACP86_03520, ACP86_15625.
* Oxaloacetate => Phosphoenolpyruvate. ATP + Oxaloacetate <=> ADP + Phosphoenolpyruvate + CO2 (R00341, EC 4.1.1.49). Catalysed by phosphoenolpyruvate carboxykinase (ATP): ACP86_08030.
* (S)-Malate <=> Pyruvate + CO2. (S)-Malate + NADP+ <=> Pyruvate + CO2 + NADPH + H+ (R00216, EC 1.1.1.40). Catalysed by malate dehydrogenase (oxaloacetate-decarboxylating)(NADP+): ACP86_13465.
* Dihydrolipoylprotein => Lipoylprotein. Dihydrolipoylprotein + NAD+ <=> Lipoylprotein + NADH + H+ (R03815, EC 1.8.1.4). Catalysed by dihydrolipoyl dehydrogenase: ACP86_06810, ACP86_18625.
* D-Ribose 5-phosphate <=> 5-Phospho-alpha-D-ribose 1-diphosphate. ATP + D-Ribose 5-phosphate <=> AMP + 5-Phospho-alpha-D-ribose 1-diphosphate (R01049, EC 2.7.6.1). Catalysed by ribose-phosphate pyrophosphokinase: ACP86_11750, ACP86_14655, ACP86_20495.
* (S)-3-Hydroxybutanoyl-CoA <=> Acetoacetyl-CoA. (S)-3-Hydroxybutanoyl-CoA + NADP+ <=> Acetoacetyl-CoA + NADPH + H+ (R01976, EC 1.1.1.157). Catalysed by 3-hydroxybutyryl-CoA dehydrogenase: ACP86_03680.
* D-Glyceraldehyde 3-phosphate => 3-Phospho-D-glycerate. D-Glyceraldehyde 3-phosphate + NADP+ + H2O <=> 3-Phospho-D-glycerate + NADPH + H+ (R01058, EC 1.2.1.9). Catalysed by glyceraldehyde-3-phosphate dehydrogenase (NADP+): ACP86_00915.
* 2-Oxoglutarate => Succinyl-CoA. 2-Oxoglutarate + CoA + NAD+ <=> Succinyl-CoA + CO2 + NADH + H+ (R08549, EC 1.2.1.105). Catalysed by 2-oxoglutarate dehydrogenase E1 component: ACP86_18615; dihydrolipoyl dehydrogenase: ACP86_06810, ACP86_18625; 2-oxoglutarate dehydrogenase E2 component (dihydrolipoamide succinyltransferase): ACP86_18620.
* alpha-D-Glucose 6-phosphate <=> beta-D-Fructose 6-phosphate (R02740, EC 5.3.1.9). Catalysed by glucose-6-phosphate isomerase: ACP86_12745.
* L-Serine => Ammonia + Pyruvate. L-Serine <=> Pyruvate + Ammonia (R00220, EC 4.3.1.17, 4.3.1.19). Catalysed by L-serine dehydratase: ACP86_04135; threonine dehydratase: ACP86_06605.
* Ammonia => Carbamoyl phosphate. ATP + Ammonia + HCO3- <=> ADP + Carbamoyl phosphate + H2O (R00150, EC 2.7.2.2). Catalysed by carbamate kinase: ACP86_10660.
* Formate => CO2. Formate + NAD+ <=> H+ + CO2 + NADH (R00519, EC 1.17.1.9). Catalysed by formate dehydrogenase major subunit: ACP86_11155, ACP86_20505; formate dehydrogenase iron-sulfur subunit: ACP86_11150; formate dehydrogenase subunit gamma: ACP86_11145; formate dehydrogenase beta subunit: ACP86_20500.
* D-Gluconic acid => 6-Phospho-D-gluconate. ATP + D-Gluconic acid <=> ADP + 6-Phospho-D-gluconate (R01737, EC 2.7.1.12). Catalysed by gluconokinase: ACP86_07165.
* Formaldehyde => Formate. S-Formylglutathione + H2O <=> Formate + Glutathione (R00527, EC 3.1.2.12). Catalysed by S-formylglutathione hydrolase: ACP86_10290.
* Formaldehyde => Formate. S-(Hydroxymethyl)glutathione + NAD+ <=> S-Formylglutathione + NADH + H+ (R06983, EC 1.1.1.284). Catalysed by S-(hydroxymethyl)glutathione dehydrogenase / alcohol dehydrogenase: ACP86_10755.
* Formamide => Formate + Ammonia. Formamide + H2O <=> Formate + Ammonia (R00524, EC 3.5.1.49). Catalysed by formamidase: ACP86_08670.

Modules complete in this genome:
* Serine biosynthesis, glycerate-3P => serine (M00020)
* Cysteine biosynthesis, serine => cysteine (M00021)
* Citrate cycle, first carbon oxidation, oxaloacetate => 2-oxoglutarate (M00010)
* Citrate cycle, second carbon oxidation, 2-oxoglutarate => oxaloacetate (M00011)
* Glycolysis, core module involving three-carbon compounds (M00002)
* PRPP biosynthesis, ribose-5P => PRPP (M00005)
* Glycolysis (Embden-Meyerhof pathway), glucose => pyruvate (M00001)
* Pentose phosphate pathway, non-oxidative phase, fructose-6P => ribose-5P (M00007)
* Entner-Doudoroff pathway, glucose-6P => glyceraldehyde-3P + pyruvate (M00008)
* Phosphate acetyltransferase-acetate kinase pathway, acetyl-CoA => acetate (M00579)
* Pyruvate oxidation, pyruvate => acetyl-CoA (M00307)
* Methylcitrate cycle (M00982)
